One subsystem of Path2Models BMID000000141073, a genome-scale metabolic model of Mycobacterium gilvum (strain PYR-GCK): 7 reactions and 35 genes.
The model assigns no subsystems; reactions are grouped by the KEGG pathway of their KEGG reaction, so a group may be only a fragment of its pathway. Arrows are two-way because the pipeline did not curate directions.

1. 3-methylcrotonyl-CoA:acetyl-CoA C-acyltransferase, EC 2.3.1.16
   CoA + 5-methyl-3-oxo-4-hexenoyl-CoA <=> acetyl-CoA(4-) + 3-methylbut-2-enoyl-CoA  (intracellular)
   Genes: Mflv_2116 or Mflv_2445 or Mflv_3782

2. 7-methyl-3-oxo-6-octenoyl-CoA:acetyl-CoA C-acyltransferase, EC 2.3.1.-, 2.3.1.16
   CoA + 7-methyl-3-oxooct-6-enoyl-CoA OK <=> acetyl-CoA(4-) + 5-methylhex-4-enoyl-CoA  (intracellular)
   Genes: Mflv_2116 or Mflv_2445 or Mflv_3782

3. R08092, EC 1.3.99.-
   FADH2 + (2E)-5-methylhexa-2,4-dienoyl-CoA <=> 5-methylhex-4-enoyl-CoA + FAD  (intracellular)
   Genes: Mflv_0409 or Mflv_0430 or Mflv_1477 or Mflv_1478 or Mflv_1479 or Mflv_1481 or Mflv_1510 or Mflv_1551 or Mflv_1881 or Mflv_2286 or Mflv_2287 or Mflv_3537 or Mflv_5011

4. 3-hydroxy-5-methylhex-4-enoyl-CoA:NAD+ oxidoreductase, EC 1.1.1.35
   H(+) + NADH(2-) + 5-methyl-3-oxo-4-hexenoyl-CoA <=> 3-hydroxy-5-methylhex-4-enoyl-CoA + NAD(+)  (intracellular)
   Genes: Mflv_1692

5. 3-hydroxy-5-methylhex-4-enoyl-CoA hydro-lyase, EC 4.2.1.-, 4.2.1.17
   H2O + (2E)-5-methylhexa-2,4-dienoyl-CoA <=> 3-hydroxy-5-methylhex-4-enoyl-CoA  (intracellular)
   Genes: Mflv_1193 or Mflv_1490 or Mflv_1542 or Mflv_1568 or Mflv_1692 or Mflv_1755 or Mflv_1880 or Mflv_2036 or Mflv_2037 or Mflv_2125 or Mflv_2557 or Mflv_3669 or Mflv_4034 or Mflv_4270 or Mflv_4354 or Mflv_5084 or Mflv_5125

6. R08097, EC 2.8.3.-
   H2O + cis-geranoyl-CoA(4-) <=> H(+) + CoA + geranate  (intracellular)
   Genes: Mflv_1489

7. 3-hydroxy-3-(4-methylpent-3-en-1-yl)glutaryl-CoA acetate-lyase (7-methyl-3-oxooct-6-enoyl-CoA-forming), EC 4.1.3.26, 4.1.3.4
   4 H(+) + acetate + 7-methyl-3-oxooct-6-enoyl-CoA OK <=> 4 H(+) + 3-hydroxy-3-(4-methylpent-3-en-1-yl)glutaryl-CoA(5-)  (intracellular)
   Genes: Mflv_4466

Subsystem: Geraniol degradation